One subsystem of blankName (QuantitativeBiology/ai-hackathon-humangem), a genome-scale metabolic model of Homo sapiens: 4157 reactions and 563 genes (part 16 of 19).

- 1-Linoleoyl-Cholesterol, Cholesterol-Ester (18:2, Delta 9, 12) [extracellular] <=> 1-Linoleoyl-Cholesterol, Cholesterol-Ester (18:2, Delta 9, 12) [cytosol]. Transport of 1-Gamma-Linolenoyl-Cholesterol, Cholesterol-Ester (18:2, Delta 9, 12), no gene assigned.
- 1-Linoleoyl-Cholesterol, Cholesterol-Ester (18:2, Delta 9, 12) [cytosol] <=> 1-Linoleoyl-Cholesterol, Cholesterol-Ester (18:2, Delta 9, 12) [lysosome]. Intracellular Transport of 1-Linoleoyl-Cholesterol, Cholesterol-Ester (18:2, Delta 9, 12), no gene assigned.
- 1-Vaccenoyl-Cholesterol, Cholesterol-Ester (18:1, Delta 11) [extracellular] <=> 1-Vaccenoyl-Cholesterol, Cholesterol-Ester (18:1, Delta 11) [cytosol]. Transport of 1-Vaccenoyl-Cholesterol, Cholesterol-Ester (18:1, Delta 11), no gene assigned.
- 1-Vaccenoyl-Cholesterol, Cholesterol-Ester (18:1, Delta 11) [cytosol] <=> 1-Vaccenoyl-Cholesterol, Cholesterol-Ester (18:1, Delta 11) [lysosome]. Intracellular Transport of 1-Vaccenoyl-Cholesterol, Cholesterol-Ester (18:1, Delta 11), no gene assigned.
- 1-Timnodnoyl-Cholesterol, Cholesterol-Ester (20:5, Delta 5,8,11,14,17) [extracellular] <=> 1-Timnodnoyl-Cholesterol, Cholesterol-Ester (20:5, Delta 5,8,11,14,17) [cytosol]. Transport of 1-Timnodnoyl-Cholesterol, Cholesterol-Ester (20:5, Delta 5, 8, 11, 14, 17), no gene assigned.
- 1-Timnodnoyl-Cholesterol, Cholesterol-Ester (20:5, Delta 5,8,11,14,17) [cytosol] <=> 1-Timnodnoyl-Cholesterol, Cholesterol-Ester (20:5, Delta 5,8,11,14,17) [lysosome]. Intracellular Transport of 1-Timnodnoyl-Cholesterol, Cholesterol-Ester (20:5, Delta 5, 8, 11, 14, 17), no gene assigned.
- Cholesteryl Arachidonate, Cholesterol-Ester (20:4, Delta 5,8,11,14) [extracellular] <=> Cholesteryl Arachidonate, Cholesterol-Ester (20:4, Delta 5,8,11,14) [cytosol]. Transport of Cholesteryl Arachidonate, Cholesterol-Ester (20:4, Delta 5, 8, 11, 14), no gene assigned.
- Cholesteryl Arachidonate, Cholesterol-Ester (20:4, Delta 5,8,11,14) [cytosol] <=> Cholesteryl Arachidonate, Cholesterol-Ester (20:4, Delta 5,8,11,14) [lysosome]. Intracellular Transport of Cholesteryl Arachidonate, Cholesterol-Ester (20:4, Delta 5, 8, 11, 14), no gene assigned.
- Cholesteryl Docosahexanoate, Cholesterol-Ester (22:6, Delta 4,7,10,13,16,19) [extracellular] <=> Cholesteryl Docosahexanoate, Cholesterol-Ester (22:6, Delta 4,7,10,13,16,19) [cytosol]. Transport of Cholesteryl Docosahexanoate, Cholesterol-Ester (22:6, Delta 4, 7, 10, 13, 16, 19), no gene assigned.
- Cholesteryl Docosahexanoate, Cholesterol-Ester (22:6, Delta 4,7,10,13,16,19) [cytosol] <=> Cholesteryl Docosahexanoate, Cholesterol-Ester (22:6, Delta 4,7,10,13,16,19) [lysosome]. Intracellular Transport of Cholesteryl Docosahexanoate, Cholesterol-Ester (22:6, Delta 4, 7, 10, 13, 16, 19), no gene assigned.
- 1-Docosatetraenoyglycerophosphoethanolamine (22:4, Delta 7, 10, 13, 16) [extracellular] <=> 1-Docosatetraenoyglycerophosphoethanolamine (22:4, Delta 7, 10, 13, 16) [cytosol]. Transport of 1-Docosatetraenoyglycerophosphoethanolamine (22:4, Delta 7, 10, 13, 16), no gene assigned.
- Lysopc A C26:1 (Delta 5) [extracellular] <=> Lysopc A C26:1 (Delta 5) [cytosol]. Transport of Lysopc A C26:1 (Delta 5), no gene assigned.
- Lysopc A C28:1 (Delta 5) [extracellular] <=> Lysopc A C28:1 (Delta 5) [cytosol]. Transport of Lysopc A C28:1 (Delta 5), no gene assigned.
- Lysopc A C28:0 [extracellular] <=> Lysopc A C28:0 [cytosol]. Transport of Lysopc A C28:0, no gene assigned.
- 3-Hydroxy Butyryl Carnitine [extracellular] <=> 3-Hydroxy Butyryl Carnitine [cytosol]. Transport of 3-Hydroxy Butyryl Carnitine, no gene assigned. PMID 11489939, 17347912, 20157782.
- 3-Hydroxydodecanoylcarnitine [extracellular] <=> 3-Hydroxydodecanoylcarnitine [cytosol]. Transport of 3-Hydroxydodecanoylcarnitine, no gene assigned. PMID 15535801.
- 3-Hydroxydecanoylcarnitine [extracellular] <=> 3-Hydroxydecanoylcarnitine [cytosol]. Transport of 3-Hydroxydecanoylcarnitine, no gene assigned. PMID 19720082.
- 3-Hydroxyhexadecenoylcarnitine [extracellular] <=> 3-Hydroxyhexadecenoylcarnitine [cytosol]. Transport of 3-Hydroxyhexadecenoylcarnitine, no gene assigned. PMID 19720082.
- 3-Hydroxyhexadecanoylcarnitine [extracellular] <=> 3-Hydroxyhexadecanoylcarnitine [cytosol]. Transport of 3-Hydroxyhexadecanoylcarnitine, no gene assigned. PMID 19720082.
- 3-Hydroxy-Isovaleryl Carnitine [extracellular] <=> 3-Hydroxy-Isovaleryl Carnitine [cytosol]. Transport of 3-Hydroxy-Isovaleryl Carnitine, no gene assigned. PMID 19720082.
- 3-Hydroxyoctadecadienoylcarnitine [extracellular] <=> 3-Hydroxyoctadecadienoylcarnitine [cytosol]. Transport of 3-Hydroxyoctadecadienoylcarnitine, no gene assigned.
- 3-Hydroxyoctadecanoyl Carnitine [extracellular] <=> 3-Hydroxyoctadecanoyl Carnitine [cytosol]. Transport of 3-Hydroxyoctadecanoyl Carnitine, no gene assigned. PMID 19720082.
- 3-Hydroxy-Octadecenoyl Carnitine [extracellular] <=> 3-Hydroxy-Octadecenoyl Carnitine [cytosol]. Transport of 3-Hydroxy-Octadecenoyl Carnitine, no gene assigned. PMID 19720082.
- 3-Hydroxy-Tetradecanoyl Carnitine [extracellular] <=> 3-Hydroxy-Tetradecanoyl Carnitine [cytosol]. Transport of 3-Hydroxy-Tetradecanoyl Carnitine, no gene assigned. PMID 20583174.
- 3-Hydroxy Tetradecenoyl-7-Carnitine [extracellular] <=> 3-Hydroxy Tetradecenoyl-7-Carnitine [cytosol]. Transport of 3-Hydroxy Tetradecenoyl-7-Carnitine, no gene assigned. PMID 21281499.
- 3-Hydroxy Trans7,10-Hexadecadienoyl Carnitine [extracellular] <=> 3-Hydroxy Trans7,10-Hexadecadienoyl Carnitine [cytosol]. Transport of 3-Hydroxy Trans7, 10-Hexadecadienoyl Carnitine, no gene assigned. PMID 21281499.
- 3-Hydroxy Trans5,8Tetradecadienoyl Carnitine [extracellular] <=> 3-Hydroxy Trans5,8Tetradecadienoyl Carnitine [cytosol]. Transport of 3-Hydroxy Trans5, 8Tetradecadienoyl Carnitine, no gene assigned. PMID 21281499.
- Decenoyl Carnitine [extracellular] <=> Decenoyl Carnitine [cytosol]. Transport of Decenoyl Carnitine, no gene assigned. PMID 19720082.
- Decanoyl Carnitine [extracellular] <=> Decanoyl Carnitine [cytosol]. Transport of Decanoyl Carnitine, no gene assigned. PMID 19720082.
- Sebacoyl Carnitine [extracellular] <=> Sebacoyl Carnitine [cytosol]. Transport of Sebacoyl Carnitine, no gene assigned. PMID 3119938, 6959231.
- Dodecanedioyl Carnitine [extracellular] <=> Dodecanedioyl Carnitine [cytosol]. Transport of Dodecanedioyl Carnitine, no gene assigned. PMID 16146704.
- Hexadecanedioic Acid Mono-L-Carnitine Ester [extracellular] <=> Hexadecanedioic Acid Mono-L-Carnitine Ester [cytosol]. Transport of Hexadecanedioic Acid Mono-L-Carnitine Ester, no gene assigned. PMID 2064600.
- malonyl-carnitine [extracellular] <=> malonyl-carnitine [cytosol]. Transport of Malonyl Carnitine, no gene assigned. PMID 19720082.
- Succinyl Carnitine [extracellular] <=> Succinyl Carnitine [cytosol]. Transport of Succinyl Carnitine, no gene assigned. PMID 9266369.
- Tiglyl Carnitine [extracellular] <=> Tiglyl Carnitine [cytosol]. Transport of Tiglyl Carnitine, no gene assigned. PMID 20157782.
- Glutaryl Carnitine [extracellular] <=> Glutaryl Carnitine [cytosol]. Transport of Glutaryl Carnitine, no gene assigned. PMID 19720082.
- Adipoyl Carnitine [extracellular] <=> Adipoyl Carnitine [cytosol]. Transport of Adipoyl Carnitine, no gene assigned. PMID 19720082.
- Octenoyl Carnitine [extracellular] <=> Octenoyl Carnitine [cytosol]. Transport of Octenoyl Carnitine, no gene assigned. PMID 12828998.
- L-octanoylcarnitine [extracellular] <=> L-octanoylcarnitine [cytosol]. Transport of Octanoyl Carnitine, no gene assigned. PMID 19720082.
- Suberyl Carnitine [extracellular] <=> Suberyl Carnitine [cytosol]. Transport of Suberyl Carnitine, no gene assigned. PMID 6959231.
- dodecanoylcarnitine [extracellular] <=> dodecanoylcarnitine [cytosol]. Transport of Lauroyl Carnitine, no gene assigned. PMID 12828998, 20026021, 21463612, 9498103.
- Dodecenoyl Carnitine [extracellular] <=> Dodecenoyl Carnitine [cytosol]. Transport of Dodecenoyl Carnitine, no gene assigned. PMID 20026021.
- Decadienoyl Carnitine [extracellular] <=> Decadienoyl Carnitine [cytosol]. Transport of Decadienoyl Carnitine, no gene assigned. PMID 21215187.
- Isovaleryl Carnitine [extracellular] <=> Isovaleryl Carnitine [cytosol]. Transport of Isovaleryl Carnitine, no gene assigned. PMID 19720082.
- Tetradecadienoyl Carnitine [extracellular] <=> Tetradecadienoyl Carnitine [cytosol]. Transport of Tetradecadienoyl Carnitine, no gene assigned. PMID 19720082.
- Tetradecenoyl Carnitine [extracellular] <=> Tetradecenoyl Carnitine [cytosol]. Transport of Tetradecenoyl Carnitine, no gene assigned. PMID 19720082.
- hippurate [mitochondria] <=> hippurate [cytosol]. Intracellular Transport for Benzoyl-Glycine, no gene assigned.
- hippurate [cytosol] <=> hippurate [extracellular]. Transport of Hippurate (Benzoylglycine), Extracellular, no gene assigned.
- phenylacetylglycine [mitochondria] <=> phenylacetylglycine [cytosol]. Transport of Phenylacetylglycine, Mitochondrial, no gene assigned.
- phenylacetylglycine [cytosol] <=> phenylacetylglycine [extracellular]. Transport of phenylacetylglycine, no gene assigned. PMID 19072164.
- L-Homocystine [cytosol] <=> L-Homocystine [extracellular]. Transport of Homocystine, no gene assigned.
- phosphatidate-LD-TAG pool [cytosol] <=> phosphatidate-LD-TAG pool [mitochondria]. Transport of Phosphatidate, Mitochondrial (EC 3.2.1.18), no gene assigned. PMID 22041191.
- 3 3-methoxytyramine [cytosol] + 2 ATP [cytosol] + 2 H2O [cytosol] => 2 ADP [cytosol] + 2 H+ [cytosol] + 2 Pi [cytosol] + 3 3-methoxytyramine [extracellular]. 3-Methoxytyramine Secretion via Secretory Vesicle (ATP Driven), no gene assigned. PMID 21749716.
- homocysteine [extracellular] <=> homocysteine [cytosol]. Homocysteine Transport, Extracellular, no gene assigned. PMID 21749716.
- H+ [extracellular] <=> H+ [cytosol]. Proton Diffusion, no gene assigned. PMID 21749716.
- core 4 [Golgi apparatus] => core 4 [extracellular]. Core4 (Mucin O-Glycan) Export, no gene assigned. PMID 25901891.
- core 5 [Golgi apparatus] => core 5 [extracellular]. Core5 (Mucin O-Glycan) Export, no gene assigned. PMID 25901891.
- core 7 [Golgi apparatus] => core 7 [extracellular]. Core7 (Mucin O-Glycan) Export, no gene assigned. PMID 25901891.
- core 8 [Golgi apparatus] => core 8 [extracellular]. Core8 (Mucin O-Glycan) Export, no gene assigned. PMID 25901891.
- disialyl-T antigen [Golgi apparatus] => disialyl-T antigen [extracellular]. Dst_Antigen (Mucin O-Glycan) Export, no gene assigned. PMID 25901891.
- D-Galactosamine [extracellular] <=> D-Galactosamine [cytosol]. Galactosamine Import, no gene assigned. PMID 25901891.
- Menaquinone-10 [cytosol] <=> Menaquinone-10 [extracellular]. Menaquinone Secretion/ Uptake (Menaquinone 10), no gene assigned. PMID 25901891.
- Menaquinone-11 [cytosol] <=> Menaquinone-11 [extracellular]. Menaquinone Secretion/ Uptake (Menaquinone 11), no gene assigned. PMID 25901891.
- Menaquinone-7 [cytosol] <=> Menaquinone-7 [extracellular]. Menaquinone Secretion/ Uptake (Menaquinone 7), no gene assigned. PMID 25901891.
- Menaquinone-9 [cytosol] <=> Menaquinone-9 [extracellular]. Menaquinone Secretion/ Uptake (Menaquinone 9), no gene assigned. PMID 25901891.
- de-Fuc form of PA6 (wo peptide linkage) [extracellular] <=> de-Fuc form of PA6 (wo peptide linkage) [cytosol]. De-Fuc Form of Pa6 (W/O Peptide Linkage) Transport, Lysosome to Extracellular, no gene assigned. PMID 25901891.
- sialyl-Tn antigen [Golgi apparatus] => sialyl-Tn antigen [extracellular]. Stn_Antigen (Mucin O-Glycan) Export, no gene assigned. PMID 25901891.
- lipoamide [extracellular] <=> lipoamide [cytosol]. Lipoamide Transport (EC 3.1.1.23), no gene assigned. PMID 17536819.
- lipoamide [cytosol] <=> lipoamide [mitochondria]. Transport of Lipoamide, Mitochondrial, no gene assigned.
- F1alpha [extracellular] <=> F1alpha [lysosome]. Transport of F1Alpha, Lysosomal (EC 6.2.1.2), no gene assigned.
- F1alpha [Golgi apparatus] <=> F1alpha [lysosome]. MAR08259, no gene assigned.
- F1alpha [extracellular] <=> F1alpha [Golgi apparatus]. Transport of F1Alpha, Golgi Apparatus, no gene assigned.
- glcnac-alpha-1,4-core 1 [Golgi apparatus] <=> glcnac-alpha-1,4-core 1 [cytosol]. Transport of gncore  1, Golgi Apparatus, no gene assigned.
- glcnac-alpha-1,4-core 1 [cytosol] <=> glcnac-alpha-1,4-core 1 [extracellular]. Extracellular Transport of gncore  1, no gene assigned.
- 4-hydroxyphenyllactate [cytosol] + H+ [cytosol] <=> H+ [mitochondria] + 4-hydroxyphenyllactate [mitochondria]. Transport of 3-(4-Hydroxyphenyl)Lactate, Mitochondrial, no gene assigned.
- 3-hydroxyisobutyrate [mitochondria] => 3-hydroxyisobutyrate [cytosol]. Transport of 3-Hydroxy-Isobutyrate, Mitochondrial, no gene assigned.
- 3-hydroxyisobutyrate [cytosol] <=> 3-hydroxyisobutyrate [extracellular]. Transport of 3-Hydroxy-2-Methylpropanoate, Diffusion (EC 3.1.1.4), no gene assigned.
- hydracrylate [cytosol] <=> hydracrylate [mitochondria]. Transport of 3-Hydroxypropionate, Mitochondrial, no gene assigned.
- N-acetyl-L-glutamate [cytosol] <=> N-acetyl-L-glutamate [mitochondria]. Transport of N-Acetyl-L-Glutamate, Mitochondrial (EC 6.2.1.2), no gene assigned.
- PGP-CL pool [mitochondria] <=> PGP-CL pool [cytosol]. Transport of Phosphatidyl Glycerol Phosphate, Mitochondrial (EC 6.2.1.2), no gene assigned.
- O-methylhippurate [cytosol] <=> O-methylhippurate [extracellular]. Transport of O-Methylhippurate, Extracellular, no gene assigned. PMID 4436409.
- lathosterol [cytosol] <=> lathosterol [endoplasmic reticulum]. Transport of 5Alpha-Cholest-7-En-3Beta-Ol, Endoplasmatic Reticulum, no gene assigned.
- PG-CL pool [mitochondria] <=> PG-CL pool [cytosol]. Transport of Phosphatidylglycerol, Endoplasmatic Reticulum, no gene assigned.
- PG-CL pool [extracellular] <=> PG-CL pool [cytosol]. Phosphatidylglycerol Transport (EC 3.1.3.18), no gene assigned. PMID 2164460, 6290284.
- ATP [cytosol] + H2O [cytosol] + PG-CL pool [cytosol] => ADP [cytosol] + H+ [cytosol] + Pi [cytosol] + PG-CL pool [extracellular]. Phosphatidylglycerol Transport by ABCa3, encoded by ABCA3.
- glycogenin G4G4 [cytosol] <=> glycogenin G4G4 [extracellular]. Transport of Phosphorylase-Limit Dextrin, no gene assigned.
- 3alpha,7alpha-dihydroxy-5beta-cholestanate [cytosol] + ATP [cytosol] + H2O [cytosol] => ADP [cytosol] + H+ [cytosol] + Pi [cytosol] + 3alpha,7alpha-dihydroxy-5beta-cholestanate [extracellular]. Transport of 3Alpha, 7Alpha-Dihydroxy-5Beta-Cholestanate, Active Transport, encoded by ABCB11 or ABCC3 or ABCC11. PMID 19498215.
- 3alpha,7alpha-dihydroxy-5beta-cholestanate [cytosol] + Na+ [cytosol] <=> Na+ [extracellular] + 3alpha,7alpha-dihydroxy-5beta-cholestanate [extracellular]. Transport of 3Alpha, 7Alpha-Dihydroxy-5Beta-Cholestanate, Sodium Symport, encoded by SLC10A1. PMID 19498215.
- 3alpha,7alpha,12alpha-trihydroxy-5beta-cholestanate [cytosol] + ATP [cytosol] + H2O [cytosol] => ADP [cytosol] + H+ [cytosol] + Pi [cytosol] + 3alpha,7alpha,12alpha-trihydroxy-5beta-cholestanate [extracellular]. Transport of 3Alpha, 7Alpha, 12Alpha-Trihydroxy-5Beta-Cholestanoate, Active Transport, encoded by ABCB11 or ABCC3 or ABCC11. PMID 19498215.
- 3alpha,7alpha,12alpha-trihydroxy-5beta-cholestanate [cytosol] + Na+ [cytosol] <=> Na+ [extracellular] + 3alpha,7alpha,12alpha-trihydroxy-5beta-cholestanate [extracellular]. Transport of 3Alpha, 7Alpha, 12Alpha-Trihydroxy-5Beta-Cholestanoate, Sodium Symport, encoded by SLC10A1. PMID 19498215.
- 5beta-cholestane-3alpha,7alpha,26-triol [cytosol] + ATP [cytosol] + H2O [cytosol] => ADP [cytosol] + H+ [cytosol] + Pi [cytosol] + 5beta-cholestane-3alpha,7alpha,26-triol [extracellular]. Transport of 5Beta-Cholestane-3Alpha, 7Alpha, 26-Triol, Active Transport, encoded by ABCB11 or ABCC3 or ABCC11. PMID 19498215.
- 5beta-cholestane-3alpha,7alpha,26-triol [cytosol] + Na+ [cytosol] <=> Na+ [extracellular] + 5beta-cholestane-3alpha,7alpha,26-triol [extracellular]. Transport of 5Beta-Cholestane-3Alpha, 7Alpha, 26-Triol, Sodium Symport, encoded by SLC10A1. PMID 19498215.
- ATP [cytosol] + H2O [cytosol] + 7-Ketolithocholate [cytosol] => ADP [cytosol] + H+ [cytosol] + Pi [cytosol] + 7-Ketolithocholate [extracellular]. Transport of 7-Ketolithocholate, Active Transport, encoded by ABCB11 or ABCC3 or ABCC11. PMID 19498215.
- Na+ [cytosol] + 7-Ketolithocholate [cytosol] <=> Na+ [extracellular] + 7-Ketolithocholate [extracellular]. Transport of 7-Ketolithocholate, Sodium Symport, encoded by SLC10A1. PMID 19498215.
- H+ [extracellular] + Glycylleucine [extracellular] => H+ [cytosol] + Glycylleucine [cytosol]. Transport of Glycylleucine by the Apical Pept1 Amino Acid Transporters, encoded by SLC15A1. PMID 7858848, 14965252, 14977407, 10330047.
- Menaquinone-8 [cytosol] <=> Menaquinone-8 [extracellular]. Menaquinone Secretion/ Uptake (Menaquinone 8), no gene assigned. PMID 25901891.
- H+ [extracellular] + phenylpyruvate [extracellular] <=> H+ [cytosol] + phenylpyruvate [cytosol]. Transport of Phenylpyruvate via Proton Symport, encoded by SLC16A7 or SLC16A3 or SLC16A1. PMID 4418160.
- H+ [mitochondria] + phenylpyruvate [mitochondria] <=> H+ [cytosol] + phenylpyruvate [cytosol]. Transport of Phenylpyruvate via Proton Symport, Mitochondrial, encoded by MPC1 and MPC2. PMID 22883228, 25748677.
- vanillylmandelate [mitochondria] => vanillylmandelate [cytosol]. Transport of 3-Methoxy-4-Hydroxymandelate, Mitochondrial, no gene assigned. PMID 15317907.
- vanillylmandelate [cytosol] => vanillylmandelate [extracellular]. Transport 3-Methoxy-4-Hydroxymandelate, Extracellular, no gene assigned. PMID 15317907.
- glyoxalate [cytosol] => glyoxalate [extracellular]. Transport of Glyoxylate, Extracellular, no gene assigned. PMID 17055076, 23966945.
- 2-methylbutyrylglycine [mitochondria] => 2-methylbutyrylglycine [cytosol]. 2-Methylbutyrylglycine Transport, Mitochondrial, no gene assigned.
- 3-methylcrotonoylglycine [mitochondria] => 3-methylcrotonoylglycine [cytosol]. 3-Methyl-Crotonyl-Glycine Transport, Mitochondrial, no gene assigned.
- isovalerylglycine [mitochondria] => isovalerylglycine [cytosol]. Isovalerylglycine Transport, Mitochondrial, no gene assigned.
- N-Acetyl-Tyrosine [mitochondria] => N-Acetyl-Tyrosine [cytosol]. Transport of N-Acetyl-Tyrosine into Cytosol, no gene assigned. PMID 7705801, 2507878, 11005799.
- N-Acetyl-Tyrosine [cytosol] => N-Acetyl-Tyrosine [extracellular]. Secretion of N-Acetyl-Tyrosine, no gene assigned. PMID 7705801, 2507878, 11005799.
- Succinylacetone [cytosol] => Succinylacetone [extracellular]. Transport of Succinylacetone, no gene assigned. ISBN:9780781735452
- N-Acetylvanilalanine [mitochondria] => N-Acetylvanilalanine [cytosol]. Transport of Acetyl-Vanilalanine, no gene assigned.
- N-Acetylvanilalanine [cytosol] => N-Acetylvanilalanine [extracellular]. Secretion of Acetyl-Vanilalanine, no gene assigned.
- Vanil-Lactate [cytosol] => Vanil-Lactate [extracellular]. Secretion of Vanil-Lactate, no gene assigned.
- 2-Hydroxy-3-Methyl-Valerate [cytosol] <=> 2-Hydroxy-3-Methyl-Valerate [extracellular]. Transport of 2-Hydroxy-3-Methyl-Valerate, no gene assigned.
- 2-Hydroxy-Isovalerate [cytosol] <=> 2-Hydroxy-Isovalerate [extracellular]. Transport of 2-Hydroxy-Isovalerate, no gene assigned.
- 2-Methyl-3-Hydroxy-Butyrate [mitochondria] => 2-Methyl-3-Hydroxy-Butyrate [cytosol]. Transport of 2-Methyl-3-Hydroxy-Butyrate, Mitochondrial, no gene assigned.
- 2-Methyl-3-Hydroxy-Butyrate [cytosol] => 2-Methyl-3-Hydroxy-Butyrate [extracellular]. Transport of 2-Methyl-3-Hydroxy-Butyrate, Extracellular, no gene assigned.
- 2-Methyl-3-Oxo-Valerate [mitochondria] => 2-Methyl-3-Oxo-Valerate [cytosol]. Transport of 2-Methyl-3-Oxo-Valerate, Mitochondrial, no gene assigned.
- 2-Methyl-3-Hydroxy-Valerate [cytosol] => 2-Methyl-3-Hydroxy-Valerate [extracellular]. Transport of 2-Methyl-3-Hydroxy-Valerate, no gene assigned.
- 3-Hydroxy-3-Methyl-Glutarate [cytosol] => 3-Hydroxy-3-Methyl-Glutarate [extracellular]. Transport of 3-Hydroxy-3-Methyl-Glutarate, no gene assigned.
- 3-Methyl-Glutaconate [mitochondria] => 3-Methyl-Glutaconate [cytosol]. Transport of 3-Methyl-Glutaconate, Mitochondrial, no gene assigned.
- 3-Methyl-Glutaconate [cytosol] => 3-Methyl-Glutaconate [extracellular]. Transport of 3-Methyl-Glutaconate, Extracellular, no gene assigned.
- 3-Methyl-Glutarate [cytosol] => 3-Methyl-Glutarate [extracellular]. Transport of 3-Methyl-Glutarate, no gene assigned.
- Propionyl-Glycine [mitochondria] => Propionyl-Glycine [cytosol]. Transport of Propionyl-Glycine, Mitochondrial, no gene assigned.
- Propionyl-Glycine [cytosol] => Propionyl-Glycine [extracellular]. Transport of Propionyl-Glycine, Extracellular, no gene assigned.
- Mevalonate-Lactone [cytosol] => Mevalonate-Lactone [extracellular]. Transport of Mevalonate-Lactone, no gene assigned. PMID 11522061.
- Tiglyl Glycine [mitochondria] => Tiglyl Glycine [cytosol]. Transport of Tiglylglycine, Mitochondrial, no gene assigned.
- Tiglyl Glycine [cytosol] => Tiglyl Glycine [extracellular]. Transport of Tiglylglycine, Extracellular, no gene assigned.
- 3-Hydroxy-Glutarate [mitochondria] => 3-Hydroxy-Glutarate [cytosol]. Transport of 3-Hydroxy-Glutarate, Mitochondrial, no gene assigned. PMID 16573641, 18348873, 16111821. https://www.springer.com/gp/book/9789400957800
- 3-Hydroxy-Glutarate [cytosol] => 3-Hydroxy-Glutarate [extracellular]. Transport of 3-Hydroxy-Glutarate, Extracellular, no gene assigned. PMID 16573641, 18348873, 16111821. https://www.springer.com/gp/book/9789400957800
- Glutaconate [mitochondria] => Glutaconate [cytosol]. Transport of Glutaconate, Mitochondrial, no gene assigned. PMID 15922108. https://www.springer.com/gp/book/9789400957800
- Glutaconate [cytosol] => Glutaconate [extracellular]. Transport of Glutaconate, Extracellular, no gene assigned. PMID 15922108. https://www.springer.com/gp/book/9789400957800
- 3-Hydroxyisovaleric Acid [mitochondria] => 3-Hydroxyisovaleric Acid [cytosol]. Transport of 3-Hydroxy-Isovalerate, Mitochondrial, no gene assigned. PMID 4684367, 7116632. ISBN:9783642157196;https://www.springer.com/gp/book/9789400957800
- 3-Hydroxyisovaleric Acid [cytosol] => 3-Hydroxyisovaleric Acid [extracellular]. Transport of 3-Hydroxy-Isovalerate, Extracellular, no gene assigned. PMID 4684367, 7116632. ISBN:9783642157196;https://www.springer.com/gp/book/9789400957800
- 3-Hydroxy-Adipate [peroxisome] => 3-Hydroxy-Adipate [cytosol]. Transport of 3-Hydroxy-Adipate, Peroxisomal, no gene assigned. PMID 2739576. https://www.springer.com/gp/book/9789400957800
- 3-Hydroxy-Adipate [cytosol] => 3-Hydroxy-Adipate [extracellular]. Transport of 3-Hydroxy-Adipate, Extracellular, no gene assigned. PMID 2739576. https://www.springer.com/gp/book/9789400957800
- 3-Hydroxy-Sebacic Acid [peroxisome] => 3-Hydroxy-Sebacic Acid [cytosol]. Transportof 3-Hydroxy-Sebacic Acid, Peroxisomal, no gene assigned. PMID 8295400, 14708889, 1444166.
- 3-Hydroxy-Sebacic Acid [cytosol] => 3-Hydroxy-Sebacic Acid [extracellular]. Transport of 3-Hydroxy-Sebacic Acid, Extracellular (EC 2.3.1.1), no gene assigned. PMID 8295400, 14708889, 1444166.
- 3-Hydoxy-Suberic Acid [peroxisome] => 3-Hydoxy-Suberic Acid [cytosol]. Transport of 3-Hydoxy-Suberic Acid, Peroxisomal, no gene assigned. PMID 2001377. https://www.springer.com/gp/book/9789400957800
- 3-Hydoxy-Suberic Acid [cytosol] => 3-Hydoxy-Suberic Acid [extracellular]. Transport of 3-Hydoxy-Suberic Acid, Extracellular, no gene assigned. PMID 2001377. https://www.springer.com/gp/book/9789400957800
- 5-Hydroxyhexanoic Acid [cytosol] => 5-Hydroxyhexanoic Acid [extracellular]. Transport of 5-Hydroxy-Hexanoate, Extracellular (EC 2.6.1.2), no gene assigned. PMID 8371066. https://www.springer.com/gp/book/9789400957800
- 7-Hydroxy-Octanoate [cytosol] => 7-Hydroxy-Octanoate [extracellular]. Transport of 7-Hydroxy-Octanoate, Extracellular, no gene assigned. PMID 8799296, 2094705.
- Ethylmalonic Acid [cytosol] => Ethylmalonic Acid [extracellular]. Transport of Ethylmalonic Acid, no gene assigned. PMID 500826, 8283379, 22133302, 8725270.
- Hexanoyl-Glycine [cytosol] => Hexanoyl-Glycine [extracellular]. Transport of Hexanoyl-Glycine, no gene assigned. PMID 500826, 8283379, 22133302, 8725270.
- Methyl-Succinate [cytosol] => Methyl-Succinate [extracellular]. Transport of Methyl-Succinate, no gene assigned. PMID 8799296, 2094705.
- Suberyl-Glycine [cytosol] => Suberyl-Glycine [extracellular]. Transport of Suberyl-Glycine, no gene assigned. PMID 2775902, 947635.
- 4-Hydroxy-Butyrate [mitochondria] => 4-Hydroxy-Butyrate [cytosol]. Transport of 4-Hydroxy-Butyrate, Mitochondrial, no gene assigned. PMID 9553943, 3126356.
- 4-Hydroxy-Butyrate [cytosol] => 4-Hydroxy-Butyrate [extracellular]. Transport of 4-Hydroxy-Butyrate, Extracellular, no gene assigned. PMID 9553943, 3126356.
- 1-alkyl-2-lysoglycerol-3-phosphocholine [cytosol] + ATP [cytosol] + H2O [cytosol] => 1-alkyl-2-lysoglycerol-3-phosphocholine [extracellular] + ADP [cytosol] + H+ [cytosol] + Pi [cytosol]. 1-Alkyl 2-Acylglycerol 3-Phosphocholine Transport (EC 3.6.3.44, 3.6.3.1), encoded by ABCB4 or ATP8B1 or ATP8B2 or ABCA1 or ATP10A. PMID 9070263, 11355874, 25947375.
- 2-acetyl-1-alkyl-sn-glycero-3-phosphocholine [cytosol] + ATP [cytosol] + H2O [cytosol] => 2-acetyl-1-alkyl-sn-glycero-3-phosphocholine [extracellular] + ADP [cytosol] + H+ [cytosol] + Pi [cytosol]. Transport of 1-Alkyl 2-Acteylglycerol 3-Phosphocholine (EC 3.6.3.44, 3.6.3.1), encoded by ABCB4 or ATP8B1 or ATP8B2 or ABCA1 or ATP10A. PMID 9070263, 11355874, 25947375.
- PI pool [cytosol] <=> PI pool [extracellular]. Transport of 1-Phosphatidyl-1D-Myo-Inositol (EC 3.6.3.44, 3.6.3.1), no gene assigned. PMID 8145081, 10856719.
- 1-Palmitoylglycerophosphoinositol [cytosol] <=> 1-Palmitoylglycerophosphoinositol [extracellular]. Transport of 1-Palmitoylglycerophosphoinositol, no gene assigned. PMID 8145081, 10856719.
- 1-Arachidonoylglycerophosphoinositol [cytosol] <=> 1-Arachidonoylglycerophosphoinositol [extracellular]. Transport of 1-Arachidonoylglycerophosphoinositol, no gene assigned. PMID 8145081, 10856719.
- 1-Stearoylglycerophosphoinositol [cytosol] <=> 1-Stearoylglycerophosphoinositol [extracellular]. Transport of 1-Stearoylglycerophosphoinositol, no gene assigned. PMID 8145081, 10856719.
- SM pool [cytosol] => SM pool [extracellular]. Transport of Sphingomyeline, no gene assigned.
- Sm (D18:0/24:1), Sphingomyelin [cytosol] <=> Sm (D18:0/24:1), Sphingomyelin [extracellular]. Transport of Sphingomyelin (D18:0/24:1) (EC 3.6.3.1), no gene assigned. PMID 11581500, 10856719.
- Sm (D18:1/14:0), Sphingomyelin [cytosol] <=> Sm (D18:1/14:0), Sphingomyelin [extracellular]. Transport of Sphingomyelin (D18:1/14:0) (EC 3.6.3.1), no gene assigned. PMID 11581500, 10856719.
- Sm (D18:1/15:0), Sphingomyelin [cytosol] <=> Sm (D18:1/15:0), Sphingomyelin [extracellular]. Transport of Sphingomyelin (D18:1/15:0) (EC 3.6.3.1), no gene assigned. PMID 11581500, 10856719.
- Sm (D18:1/16:0), Sphingomyelin [cytosol] <=> Sm (D18:1/16:0), Sphingomyelin [extracellular]. Transport of Sphingomyelin (D18:1/16:0) (EC 3.6.3.1), no gene assigned. PMID 11581500, 10856719.
- Sm (D18:1/16:1), Sphingomyelin [cytosol] <=> Sm (D18:1/16:1), Sphingomyelin [extracellular]. Transport of Sphingomyelin (D18:1/16:1) (EC 3.6.3.1), no gene assigned. PMID 11581500, 10856719.
- Sm (D18:1/17:0), Sphingomyelin [cytosol] <=> Sm (D18:1/17:0), Sphingomyelin [extracellular]. Transport of Sphingomyelin (D18:1/17:0) (EC 2.3.1.13, 3.6.3.1), no gene assigned. PMID 11581500, 10856719.
- Sm (D18:1/18:0), Sphingomyelin [cytosol] <=> Sm (D18:1/18:0), Sphingomyelin [extracellular]. Transport of Sphingomyelin (D18:1/18:0), no gene assigned. PMID 11581500, 10856719.
- Sm (D18:1/18:1), Sphingomyelin [cytosol] <=> Sm (D18:1/18:1), Sphingomyelin [extracellular]. Transport of Sphingomyelin (D18:1/18:1), no gene assigned. PMID 11581500, 10856719.
- Sm (D18:1/20:0), Sphingomyelin [cytosol] <=> Sm (D18:1/20:0), Sphingomyelin [extracellular]. Transport of Sphingomyelin (D18:1/20:0), no gene assigned. PMID 11581500, 10856719.
- Sm (D18:1/20:1), Sphingomyelin [cytosol] <=> Sm (D18:1/20:1), Sphingomyelin [extracellular]. Transport of Sphingomyelin (D18:1/20:1), no gene assigned. PMID 11581500, 10856719.
- Sm (D18:1/21:0), Sphingomyelin [cytosol] <=> Sm (D18:1/21:0), Sphingomyelin [extracellular]. Transport of Sphingomyelin (D18:1/21:0), no gene assigned. PMID 11581500, 10856719.
- Sm (D18:1/22:0), Sphingomyelin [cytosol] <=> Sm (D18:1/22:0), Sphingomyelin [extracellular]. Transport of Sphingomyelin (D18:1/22:0), no gene assigned. PMID 11581500, 10856719.
- Sm (D18:1/22:1), Sphingomyelin [cytosol] <=> Sm (D18:1/22:1), Sphingomyelin [extracellular]. Transport of Sphingomyelin (D18:1/22:1) (EC 2.3.1.13), no gene assigned. PMID 11581500, 10856719.
- Sm (D18:1/23:0), Sphingomyelin [cytosol] <=> Sm (D18:1/23:0), Sphingomyelin [extracellular]. Transport of Sphingomyelin (D18:1/23:0), no gene assigned. PMID 11581500, 10856719.
- Sm (D18:0/24:0), Sphingomyelin [cytosol] <=> Sm (D18:0/24:0), Sphingomyelin [extracellular]. Transport of Sphingomyelin (D18:0/24:0), no gene assigned. PMID 11581500, 10856719.
- Sm (D18:0/25:0), Sphingomyelin [cytosol] <=> Sm (D18:0/25:0), Sphingomyelin [extracellular]. Transport of Sphingomyelin (D18:0/25:0), no gene assigned. PMID 11581500, 10856719.
- ATP [cytosol] + digalactosylceramidesulfate [cytosol] + H2O [cytosol] => ADP [cytosol] + digalactosylceramidesulfate [extracellular] + H+ [cytosol] + Pi [cytosol]. Extracellular Transport of Digalactosylceramidesulfate, Active Transport (EC 3.6.3.44), encoded by ABCB1 or ABCC1.
- ATP [cytosol] + H2O [cytosol] + SM pool [cytosol] => ADP [cytosol] + H+ [cytosol] + Pi [cytosol] + SM pool [extracellular]. Extracellular Transport of Sphingomyeline, Active Transport (EC 3.6.3.44), encoded by ABCB1 or ABCC1.
- ATP [cytosol] + H2O [cytosol] + Sm (D18:0/24:1), Sphingomyelin [cytosol] => ADP [cytosol] + H+ [cytosol] + Pi [cytosol] + Sm (D18:0/24:1), Sphingomyelin [extracellular]. Transport of Sphingomyelin (D18:0/24:1), Active Transport (EC 3.6.3.44), encoded by ABCB1 or ABCC1.
- ATP [cytosol] + H2O [cytosol] + Sm (D18:1/14:0), Sphingomyelin [cytosol] => ADP [cytosol] + H+ [cytosol] + Pi [cytosol] + Sm (D18:1/14:0), Sphingomyelin [extracellular]. Transport of Sphingomyelin (D18:1/14:0), Active Transport (EC 3.6.3.44), encoded by ABCB1 or ABCC1.
- ATP [cytosol] + H2O [cytosol] + Sm (D18:1/15:0), Sphingomyelin [cytosol] => ADP [cytosol] + H+ [cytosol] + Pi [cytosol] + Sm (D18:1/15:0), Sphingomyelin [extracellular]. Transport of Sphingomyelin (D18:1/15:0), Active Transport (EC 3.6.3.44), encoded by ABCB1 or ABCC1.
- ATP [cytosol] + H2O [cytosol] + Sm (D18:1/16:0), Sphingomyelin [cytosol] => ADP [cytosol] + H+ [cytosol] + Pi [cytosol] + Sm (D18:1/16:0), Sphingomyelin [extracellular]. Transport of Sphingomyelin (D18:1/16:0), Active Transport (EC 3.6.3.44), encoded by ABCB1 or ABCC1.
- ATP [cytosol] + H2O [cytosol] + Sm (D18:1/16:1), Sphingomyelin [cytosol] => ADP [cytosol] + H+ [cytosol] + Pi [cytosol] + Sm (D18:1/16:1), Sphingomyelin [extracellular]. Transport of Sphingomyelin (D18:1/16:1), Active Transport (EC 3.6.3.44), encoded by ABCB1 or ABCC1.
- ATP [cytosol] + H2O [cytosol] + Sm (D18:1/17:0), Sphingomyelin [cytosol] => ADP [cytosol] + H+ [cytosol] + Pi [cytosol] + Sm (D18:1/17:0), Sphingomyelin [extracellular]. Transport of Sphingomyelin (D18:1/17:0), Active (EC 3.6.3.44), encoded by ABCB1 or ABCC1.
- ATP [cytosol] + H2O [cytosol] + Sm (D18:1/18:0), Sphingomyelin [cytosol] => ADP [cytosol] + H+ [cytosol] + Pi [cytosol] + Sm (D18:1/18:0), Sphingomyelin [extracellular]. Transport of Sphingomyelin (D18:1/18:0), Active (EC 3.6.3.44), encoded by ABCB1 or ABCC1.
- ATP [cytosol] + H2O [cytosol] + Sm (D18:1/18:1), Sphingomyelin [cytosol] => ADP [cytosol] + H+ [cytosol] + Pi [cytosol] + Sm (D18:1/18:1), Sphingomyelin [extracellular]. Transport of Sphingomyelin (D18:1/18:1), Active (EC 3.6.3.44), encoded by ABCB1 or ABCC1.
- ATP [cytosol] + H2O [cytosol] + Sm (D18:1/20:0), Sphingomyelin [cytosol] => ADP [cytosol] + H+ [cytosol] + Pi [cytosol] + Sm (D18:1/20:0), Sphingomyelin [extracellular]. Transport of Sphingomyelin (D18:1/20:0), Active (EC 3.6.3.44), encoded by ABCB1 or ABCC1.
- ATP [cytosol] + H2O [cytosol] + Sm (D18:1/20:1), Sphingomyelin [cytosol] => ADP [cytosol] + H+ [cytosol] + Pi [cytosol] + Sm (D18:1/20:1), Sphingomyelin [extracellular]. Transport of Sphingomyelin (D18:1/20:1), Active (EC 3.6.3.44), encoded by ABCB1 or ABCC1.
- ATP [cytosol] + H2O [cytosol] + Sm (D18:1/21:0), Sphingomyelin [cytosol] => ADP [cytosol] + H+ [cytosol] + Pi [cytosol] + Sm (D18:1/21:0), Sphingomyelin [extracellular]. Transport of Sphingomyelin (D18:1/21:0), Active (EC 3.6.3.44), encoded by ABCB1 or ABCC1.
- ATP [cytosol] + H2O [cytosol] + Sm (D18:1/22:0), Sphingomyelin [cytosol] => ADP [cytosol] + H+ [cytosol] + Pi [cytosol] + Sm (D18:1/22:0), Sphingomyelin [extracellular]. Transport of Sphingomyelin (D18:1/22:0), Active Transport (EC 3.6.3.44), encoded by ABCB1 or ABCC1.
- ATP [cytosol] + H2O [cytosol] + Sm (D18:1/22:1), Sphingomyelin [cytosol] => ADP [cytosol] + H+ [cytosol] + Pi [cytosol] + Sm (D18:1/22:1), Sphingomyelin [extracellular]. Transport of Sphingomyelin (D18:1/22:1), Active (EC 3.6.3.44), encoded by ABCB1 or ABCC1.
- ATP [cytosol] + H2O [cytosol] + Sm (D18:1/23:0), Sphingomyelin [cytosol] => ADP [cytosol] + H+ [cytosol] + Pi [cytosol] + Sm (D18:1/23:0), Sphingomyelin [extracellular]. Transport of Sphingomyelin (D18:1/23:0), Active (EC 3.6.3.44), encoded by ABCB1 or ABCC1.
- ATP [cytosol] + H2O [cytosol] + Sm (D18:0/24:0), Sphingomyelin [cytosol] => ADP [cytosol] + H+ [cytosol] + Pi [cytosol] + Sm (D18:0/24:0), Sphingomyelin [extracellular]. Transport of Sphingomyelin (D18:0/24:0), Active Transport (EC 3.6.3.44), encoded by ABCB1 or ABCC1.
- ATP [cytosol] + H2O [cytosol] + Sm (D18:0/25:0), Sphingomyelin [cytosol] => ADP [cytosol] + H+ [cytosol] + Pi [cytosol] + Sm (D18:0/25:0), Sphingomyelin [extracellular]. Transport of Sphingomyelin (D18:0/25:0), Active Transport (EC 3.6.3.44), encoded by ABCB1 or ABCC1.
- 2-Hydroxy-Isocaproate [extracellular] <=> 2-Hydroxy-Isocaproate [cytosol]. Transport of 2-Hydroxy-Isocaproate, Extracellular, Uptake (EC 3.6.3.44), no gene assigned.
- 2-Hydroxy-Glutarate [cytosol] => 2-Hydroxy-Glutarate [extracellular]. Transport of 2-Hydroxy-Glutarate, Extracellular, no gene assigned. PMID 16573641.
- Glutarate [cytosol] => Glutarate [extracellular]. Transport of Glutarate, Extracellular, no gene assigned.
- 7Z,10Z-Hexadecadienoic Acid [mitochondria] + H+ [inner mitochondria] => H+ [mitochondria] + 7Z,10Z-Hexadecadienoic Acid [cytosol]. Transport of 7Z, 10Z-Hexadecadienoic Acid into Cytosol, encoded by UCP1. PMID 20388489, 18628202, 11446442, 10428973.
- ATP [cytosol] + H2O [cytosol] + 7Z,10Z-Hexadecadienoic Acid [cytosol] => ADP [cytosol] + H+ [cytosol] + Pi [cytosol] + 7Z,10Z-Hexadecadienoic Acid [extracellular]. Transport of 7Z, 10Z-Hexadecadienoic Acid into Extracellular Space, no gene assigned. PMID 24653705, 9831619, 5555776, 23104810.
- (Z,Z,Z)-7,10,13-Hexadecatrienoic Acid [mitochondria] + H+ [inner mitochondria] => H+ [mitochondria] + (Z,Z,Z)-7,10,13-Hexadecatrienoic Acid [cytosol]. Transport of 7, 10, 13-Hexadecatrienoic Acid into Cytosol, encoded by UCP1. PMID 20388489, 18628202, 11446442, 10428973.
- ATP [cytosol] + H2O [cytosol] + (Z,Z,Z)-7,10,13-Hexadecatrienoic Acid [cytosol] => ADP [cytosol] + H+ [cytosol] + Pi [cytosol] + (Z,Z,Z)-7,10,13-Hexadecatrienoic Acid [extracellular]. Transport of 7, 10, 13-Hexadecatrienoic Acid into Extracellular Space, no gene assigned. PMID 24653705, 9831619, 5555776, 23104810.
- Trans-Delta-2-Heptadecanoic Acid [mitochondria] + H+ [inner mitochondria] => H+ [mitochondria] + Trans-Delta-2-Heptadecanoic Acid [cytosol]. Transport of Trans-Delta-2-Heptadecanoic Acid, Mitochondrial, encoded by UCP1. PMID 20388489, 18628202, 11446442, 10428973.
- ATP [cytosol] + H2O [cytosol] + Trans-Delta-2-Heptadecanoic Acid [cytosol] => ADP [cytosol] + H+ [cytosol] + Pi [cytosol] + Trans-Delta-2-Heptadecanoic Acid [extracellular]. Transport of Trans-Delta-2-Heptadecanoic Acid, Extracellular, no gene assigned. PMID 24653705, 9831619, 5555776, 23104810.
- ATP [cytosol] + H2O [cytosol] + Trans,Cis,Cis-2,11,14-Eicosatrienoic Acid [cytosol] => ADP [cytosol] + H+ [cytosol] + Pi [cytosol] + Trans,Cis,Cis-2,11,14-Eicosatrienoic Acid [extracellular]. Transport of Trans, Cis, Cis-2, 11, 14-Eicosatrienoic Acid, no gene assigned.
- 5,8,11,14,17-Eicosapentenoic Acid [mitochondria] + H+ [inner mitochondria] => H+ [mitochondria] + 5,8,11,14,17-Eicosapentenoic Acid [cytosol]. Transport of 5, 8, 11, 14, 17-Eicosapentenoic Acid, Mitochondrial, encoded by UCP1. PMID 20388489, 18628202, 11446442, 10428973.
- ATP [cytosol] + H2O [cytosol] + 5,8,11,14,17-Eicosapentenoic Acid [cytosol] => ADP [cytosol] + H+ [cytosol] + Pi [cytosol] + 5,8,11,14,17-Eicosapentenoic Acid [extracellular]. Transport of 5, 8, 11, 14, 17-Eicosapentenoic Acid, Extracellular Space, no gene assigned. PMID 24653705, 9831619, 5555776, 23104810.
- 4-androstene-3,17-dione [cytosol] + ATP [cytosol] + H2O [cytosol] => ADP [cytosol] + H+ [cytosol] + Pi [cytosol] + 4-androstene-3,17-dione [extracellular]. Transport of Androst-4-Ene-3, 17-Dione, Extracellular, encoded by ABCB1. PMID 15290871.
- 5alpha-androstane-3alpha,17beta-diol [cytosol] + ATP [cytosol] + H2O [cytosol] => ADP [cytosol] + H+ [cytosol] + Pi [cytosol] + 5alpha-androstane-3alpha,17beta-diol [extracellular]. Transport of 5Alpha-Androstane-3Alpha, 17Beta-Diol, Extracellular, encoded by ABCB1. PMID 15290871.

Subsystem: Transport reactions